# Cardiolipin Biosynthesis CL(11:0/a-13:0/i-21:0/i-22:0) (SMP0612540)

Organism: Rattus norvegicus
Category: Metabolite Pathway / Metabolic
Propagated by homology from SMP0186089

## Description
Cardiolipin (CL) is an important component of the inner mitochondrial membrane where it constitutes about 20% of the total lipid composition. It is essential for the optimal function of numerous enzymes that are involved in mitochondrial energy metabolism (Wikipedia). Cardiolipin biosynthesis occurs mainly in the mitochondria, but there also exists an alternative synthesis route for CDP-diacylglycerol that takes place in the endoplasmic reticulum. This second route may supplement this pathway. All membrane-localized enzymes are coloured dark green in the image. First, dihydroxyacetone phosphate (or glycerone phosphate) from glycolysis is used by the cytosolic enzyme glycerol-3-phosphate dehydrogenase [NAD(+)] to synthesize sn-glycerol 3-phosphate. Second, the mitochondrial outer membrane enzyme glycerol-3-phosphate acyltransferase esterifies an acyl-group to the sn-1 position of sn-glycerol 3-phosphate to form 1-acyl-sn-glycerol 3-phosphate (lysophosphatidic acid or LPA). Third, the enzyme 1-acyl-sn-glycerol-3-phosphate acyltransferase converts LPA into phosphatidic acid (PA or 1,2-diacyl-sn-glycerol 3-phosphate) by esterifying an acyl-group to the sn-2 position of the glycerol backbone. PA is then transferred to the inner mitochondrial membrane to continue cardiolipin synthesis. Fourth, magnesium-dependent phosphatidate cytidylyltransferase catalyzes the conversion of PA into CDP-diacylglycerol. Fifth, CDP-diacylglycerol--glycerol-3-phosphate 3-phosphatidyltransferase synthesizes phosphatidylglycerophosphate (PGP). Sixth, phosphatidylglycerophosphatase and protein-tyrosine phosphatase dephosphorylates PGP to form phosphatidylglycerol (PG). Last, cardiolipin synthase catalyzes the synthesis of cardiolipin by transferring a phosphatidyl group from a second CDP-diacylglycerol to PG. It requires a divalent metal cation cofactor.

## References
PMID 15057822, PMID 22673903, PMID 15489334, PMID 15632090